# Cardiolipin Biosynthesis CL(20:3(11Z,14Z,17Z)/16:1(9Z)/20:2(11Z,14Z)/20:5(5Z,8Z,11Z,14Z,17Z)) (SMP0688629)

Organism: Rattus norvegicus
Category: Metabolite Pathway / Metabolic

## Description
Cardiolipin (CL) is an important component of the inner mitochondrial membrane where it constitutes about 20% of the total lipid composition. It is essential for the optimal function of numerous enzymes that are involved in mitochondrial energy metabolism (Wikipedia). Cardiolipin biosynthesis occurs mainly in the mitochondria, but there also exists an alternative synthesis route for CDP-diacylglycerol that takes place in the endoplasmic reticulum. This second route may supplement this pathway. All membrane-localized enzymes are coloured dark green in the image. First, dihydroxyacetone phosphate (or glycerone phosphate) from glycolysis is used by the cytosolic enzyme glycerol-3-phosphate dehydrogenase [NAD(+)] to synthesize sn-glycerol 3-phosphate. Second, the mitochondrial outer membrane enzyme glycerol-3-phosphate acyltransferase esterifies an acyl-group to the sn-1 position of sn-glycerol 3-phosphate to form 1-acyl-sn-glycerol 3-phosphate (lysophosphatidic acid or LPA). Third, the enzyme 1-acyl-sn-glycerol-3-phosphate acyltransferase converts LPA into phosphatidic acid (PA or 1,2-diacyl-sn-glycerol 3-phosphate) by esterifying an acyl-group to the sn-2 position of the glycerol backbone. PA is then transferred to the inner mitochondrial membrane to continue cardiolipin synthesis. Fourth, magnesium-dependent phosphatidate cytidylyltransferase catalyzes the conversion of PA into CDP-diacylglycerol. Fifth, CDP-diacylglycerol--glycerol-3-phosphate 3-phosphatidyltransferase synthesizes phosphatidylglycerophosphate (PGP). Sixth, phosphatidylglycerophosphatase and protein-tyrosine phosphatase dephosphorylates PGP to form phosphatidylglycerol (PG). Last, cardiolipin synthase catalyzes the synthesis of cardiolipin by transferring a phosphatidyl group from a second CDP-diacylglycerol to PG. It requires a divalent metal cation cofactor.

## References
PMID 15057822, PMID 22673903, PMID 15489334, PMID 15632090